Drug metabolism - cytochrome P450 in Mycoplasmoides pneumoniae M2592
Subsystem of 1280940.3 (emmamglass/Bacterial_Pathogens_GENRE_Database), a genome-scale metabolic model of Mycoplasmoides pneumoniae M2592. It holds 3 reactions and 1 gene.
The model file names no subsystems; reactions are grouped by the subsystem or pathway that their identifiers have in BiGG, VMH, KEGG or MetaCyc, so a group may be only a fragment of its pathway.
Gene identifiers with a prefix, such as phb:HYN04_09505, appear to be sequence matches in KEGG and can belong to other species.

reaction | equation | compartment | EC | gene rule | PMID
rxn11834_c: 2-phenyl-1,3-propanediol monocarbamate:NAD+ oxidoreductase | 2-Phenyl-1,3-propanediol monocarbamate + NAD <-> 3-Carbamoyl-2-phenylpropionaldehyde + NADH + H+ | cytosol | 1.1.1.1 | phb:HYN04_09505 | -
rxn11838_c: 4-hydroxy-5-phenyltetrahydro-1,3-oxazin-2-one:NAD+ oxidoreductase | 4-Hydroxy-5-phenyltetrahydro-1,3-oxazin-2-one + NAD -> 5-Phenyl-1,3-oxazinane-2,4-dione + NADH + H+ | cytosol | 1.1.1.1 | phb:HYN04_09505 | -
rxn11809_c: alcophosphamide:NAD+ oxidoreductase | Aldophosphamide + NADH + H+ <-> Alcophosphamide + NAD | cytosol | 1.1.1.1 | phb:HYN04_09505 | -